One subsystem of AUG15_reduced_model_CF_ZeLa_P4_Bio144 (LewisLabUCSD/iCHO3K), a genome-scale metabolic model of an organism or community that the file does not name: 21 reactions and 27 genes.

reaction | equation | compartment | EC | gene rule | PMID
3-sulfino-alanine transaminase (irreversible), mitochondrial | 2-oxoglutarate + 3-sulfino-l-alanine -> l-glutamate(1-) + 3-sulfinopyruvate | mitochondrion | 2.6.1.1 | Got2 | -
3-sulfinopyruvate hydrolase (spotaneous reaction), mitochondrial | h2o + 3-sulfinopyruvate -> pyruvate + H+ + sulfite | mitochondrion | 3.13.1 | - | -
3-Mercaptopyruvate:Cyanide Sulfurtransferase | sulfite + 3-mercaptopyruvate -> pyruvate + thiosulfate | mitochondrion | - | Mpst or Tst | -
cysteine transaminase (mitochondrial) | 2-oxoglutarate + l-cysteine <-> l-glutamate(1-) + 3-mercaptopyruvate | mitochondrion | 2.6.1.1, 2.6.1.3 | Got2 | -
DNA (cytosine-5-)-methyltransferase, nucleus | s-adenosyl-l-methionine + DNA -> s-adenosyl-l-homocysteine + dna 5-methylcytosine + H+ | nucleus | 2.1.1.37 | Dnmt1 or Trdmt1 or LOC100751727 or Dnmt3a | -
GAUGE-R07364 | o2 + 1,2-dihydroxy-5-(methylthio)pent-1-en-3-one <-> formate + 4-methylthio-2-oxobutanoate | cytosol | - | LOC100754671 or Adi1 | -
tyrosine aminotransferase | l-glutamate(1-) + 4-methylthio-2-oxobutanoate <-> H+ + 2-oxoglutarate + l-methionine | cytosol | - | Tat | -
3-sulfino-alanine transaminase (irreversible) | 2-oxoglutarate + 3-sulfino-l-alanine -> l-glutamate(1-) + 3-sulfinopyruvate | cytosol | 2.6.1.1 | Got1 | -
3-sulfinopyruvate hydrolase (spotaneous reaction) | h2o + 3-sulfinopyruvate -> H+ + pyruvate + sulfite | cytosol | 3.13.1 | - | -
cysteine transaminase | 2-oxoglutarate + l-cysteine <-> l-glutamate(1-) + mercaptopyruvate | cytosol | 2.6.1.1, 2.6.1.3 | Got1 | -
L-Cysteate:2-oxoglutarate aminotransferase | 2-oxoglutarate + l-cysteate <-> l-glutamate(1-) + 3-sulfopyruvate | cytosol | 2.6.1.1 | Got1 | -
L-sulfolactate dehydrogenase (NAD+) | NAD+ + (s)-3-sulfonatolactate(2-) <-> H+ + NADH + 3-sulfopyruvate | cytosol | 1.1.1.310 | Mdh1 or Mdh1b | -
methionine adenosyltransferase | atp c10h12n5o13p3 + h2o + l-methionine -> diphosphate + s-adenosyl-l-methionine + phosphate | cytosol | 2.5.1.6 | Mat1a or (Mat2b and Mat2a) | -
S-Adenosyl-L-Methionine:DNA (Cytosine-5-)-Methyltransferase | s-adenosyl-l-methionine + DNA -> H+ + s-adenosyl-l-homocysteine + dna 5-methylcytosine | cytosol | - | LOC100751727 or Dnmt3a or Dnmt1 or Dnmt3l | -
adenosylhomocysteinase | h2o + s-adenosyl-l-homocysteine <-> l-homocysteine + adenosine | cytosol | - | Ahcy or Ahcyl1 or Ahcyl2 | -
cystathionine beta-synthase | l-homocysteine + l-serine -> h2o + l-cystathionine | cytosol | 4.2.1.22 | Cbs | -
cystathionine g-lyase | h2o + l-cystathionine -> ammonium + 2-oxobutanoate + l-cysteine | cytosol | 4.4.1.1 | Cth | -
NADPH:CoA-glutathione oxidoreductase EC:1.8.1.9 | NADP+ + 2 l-cysteine <-> H+ + NADPH + l-cystine | cytosol | 1.8.1.10 | Txnrd1 or Txnrd2 | -
methionine synthase | l-homocysteine + 5-methyltetrahydrofolate -> H+ + l-methionine + 5,6,7,8-tetrahydrofolate | cytosol | 2.1.1.13 | Mtr | -
L-sulfolactate transport (cytosol to extracellular) | (s)-3-sulfonatolactate(2-) [cytosol] -> (s)-3-sulfonatolactate(2-) [extracellular space] | several | - | - | -
Putrescine:oxygen oxidoreductase (deaminating) | putrescine + o2 + h2o -> hydrogen peroxide + ammonium + 4-aminobutanal | extracellular space | 1.4.3.10, 1.4.3.22, 1.4.3.6 | LOC100771382 or LOC100763954 | -

Subsystem: METHIONINE AND CYSTEINE METABOLISM